phospholipid remodeling (phosphatidate, yeast) in Isoalcanivorax pacificus
Subsystem of Alcanivorax-pacificus (paromita98/RECONSTRUCTION-OF-GENOME-SCALE-METABOLIC-MODEL), a genome-scale metabolic model of Isoalcanivorax pacificus. It holds 42 reactions and 1 gene.

reaction | equation | compartment | EC | gene rule | PMID
Phosphatidylcholine 2-acylhydrolase | H2O + Lecithin ⇌ H+ + Carboxylic acid + 2-Lysolecithin | cytosol | 3.1.1.4 | - | -
Plasmenylethanolamine 2-acylhydrolase | H2O + Plasmenylethanolamine ⇌ H+ + Carboxylic acid + 1-Alkenylglycerophosphoethanolamine | cytosol | 3.1.1.4 | - | -
Plasmanylcholine 2-acylhydrolase | H2O + 1-Radyl-2-acyl-sn-glycero-3-phosphocholine ⇌ H+ + Carboxylic acid + 1-Alkyl-sn-glycero-3-phosphocholine | cytosol | 3.1.1.4 | - | -
Plasmenylcholine 2-acylhydrolase | H2O + Plasmenylcholine ⇌ H+ + Carboxylic acid + 1-Alkenylglycerophosphocholine | cytosol | 3.1.1.4 | - | -
Plasmenylcholine 2-acylhydrolase | H2O + Plasmenylcholine ⇌ H+ + 1-Alkenylglycerophosphocholine + Alkanate | cytosol | 3.1.1.4 | - | -
Acyl-CoA:2-acyl-sn-glycerol-3-phosphate O-acyltransferase | Acyl-CoA + 2-Acyl-sn-glycerol 3-phosphate → H+ + CoA + 1,2-diacyl-sn-glycerol 3-phosphate | cytosol | 2.3.1.51 | NZ_CP004387_1_8417_7716 | -
Phospholipase A2 (phosphatidylethanolamine, n-C12:0) (periplasm) | H2O + phosphatidylethanolamine didodecanoyl → H+ + ddca + 1-Acyl-sn-glycero-3-phosphoethanolamine dodecanoyl | cytosol | 3.1.1.4 | - | -
Phospholipase A2 (phosphatidylethanolamine, n-C14:0) (periplasm) | H2O + phosphatidylethanolamine ditetradecanoyl → H+ + Myristic acid + 1-Acyl-sn-glycero-3-phosphoethanolamine tetradecanoyl | cytosol | 3.1.1.4 | - | -
Phospholipase A2 (phosphatidylethanolamine, n-C14:1) (periplasm) | H2O + phosphatidylethanolamine ditetradec-7-enoyl → H+ + tetradecenoate + 1-Acyl-sn-glycero-3-phosphoethanolamine tetradec-7-enoyl | cytosol | 3.1.1.4 | - | -
Phospholipase A2 (phosphatidylethanolamine, n-C16:0) (periplasm) | H2O + phosphatidylethanolamine dihexadecanoyl → H+ + Palmitate + 1-Acyl-sn-glycero-3-phosphoethanolamine hexadecanoyl | cytosol | 3.1.1.4 | - | -
Phospholipase A2 (phosphatidylethanolamine, n-C16:1) (periplasm) | H2O + phosphatidylethanolamine dihexadec-9enoyl → H+ + hexadecenoate + 1-Acyl-sn-glycero-3-phosphoethanolamine hexadec-9-enoyl | cytosol | 3.1.1.4 | - | -
Phospholipase A2 (phosphatidylethanolamine, n-C18:1) (periplasm) | H2O + phosphatidylethanolamine dioctadec-11-enoyl → H+ + octadecenoate + L-2-Lysophosphatidylethanolamine | cytosol | 3.1.1.4 | - | -
Phospholipase A2 (phosphatidylglycerol, n-C12:0) (periplasm) | H2O + Phosphatidylglycerol didodecanoyl → H+ + ddca + 1-Acyl-sn-glycero-3-phosphoglycerol dodecanoyl | cytosol | 3.1.1.4 | - | -
Phospholipase A2 (phosphatidylglycerol, n-C14:0) (periplasm) | H2O + Phosphatidylglycerol ditetradecanoyl → H+ + Myristic acid + 1-Acyl-sn-glycero-3-phosphoglycerol tetradecanoyl | cytosol | 3.1.1.4 | - | -
Phospholipase A2 (phosphatidylglycerol, n-C14:1) (periplasm) | H2O + Phosphatidylglycerol ditetradec-7-enoyl → H+ + tetradecenoate + 1-Acyl-sn-glycero-3-phosphoglycerol tetradec-7-enoyl | cytosol | 3.1.1.4 | - | -
Phospholipase A2 (phosphatidylglycerol, n-C16:0) (periplasm) | H2O + Phosphatidylglycerol dihexadecanoyl → H+ + Palmitate + 1-Acyl-sn-glycero-3-phosphoglycerol hexadecanoyl | cytosol | 3.1.1.4 | - | -
Phospholipase A2 (phosphatidylglycerol, n-C16:1) (periplasm) | H2O + Phosphatidylglycerol dihexadec-9-enoyl → H+ + hexadecenoate + 1-Acyl-sn-glycero-3-phosphoglycerol hexadec-9-enoyl | cytosol | 3.1.1.4 | - | -
Phospholipase A2 (phosphatidylglycerol, n-C18:0) (periplasm) | H2O + Phosphatidylglycerol dioctadecanoyl → H+ + ocdca + 1-Acyl-sn-glycero-3-phosphoglycerol octadecanoyl | cytosol | 3.1.1.4 | - | -
Phospholipase A2 (phosphatidylglycerol, n-C18:1) (periplasm) | H2O + Phosphatidylglycerol dioctadec-11-enoyl → H+ + octadecenoate + 1-Acyl-sn-glycero-3-phosphoglycerol octadec-11-enoyl | cytosol | 3.1.1.4 | - | -
isoheptadecanoyl-1-acylglycerol-3-phosphate O-acyltransferase | fa11coa + 1-isoheptadecanoyl-sn-glycerol 3-phosphate → H+ + CoA + 1,2-diisoheptadecanoyl-sn-glycerol 3-phosphate | cytosol | 2.3.1.51 | NZ_CP004387_1_8417_7716 | -
anteisoheptadecanoyl-1-acylglycerol-3-phosphate O-acyltransferase | fa12coa + 1-anteisoheptadecanoyl-sn-glycerol 3-phosphate → H+ + CoA + 1,2-dianteisoheptadecanoyl-sn-glycerol 3-phosphate | cytosol | 2.3.1.51 | NZ_CP004387_1_8417_7716 | -
isotetradecanoyl-1-acylglycerol-3-phosphate O-acyltransferase | fa1coa + 1-isotetradecanoyl-sn-glycerol 3-phosphate → H+ + CoA + 1,2-diisotetradecanoyl-sn-glycerol 3-phosphate | cytosol | 2.3.1.51 | NZ_CP004387_1_8417_7716 | -
isopentadecanoyl-1-acylglycerol-3-phosphate O-acyltransferase | fa3coa + 1-isopentadecanoyl-sn-glycerol 3-phosphate → H+ + CoA + 1,2-diisopentadecanoyl-sn-glycerol 3-phosphate | cytosol | 2.3.1.51 | NZ_CP004387_1_8417_7716 | -
anteisopentadecanoyl-1-acylglycerol-3-phosphate O-acyltransferase | fa4coa + 1-anteisopentadecanoyl-sn-glycerol 3-phosphate → H+ + CoA + 1,2-dianteisopentadecanoyl-sn-glycerol 3-phosphate | cytosol | 2.3.1.51 | NZ_CP004387_1_8417_7716 | -
isohexadecanoyl-1-acylglycerol-3-phosphate O-acyltransferase | fa6coa + 1-isohexadecanoyl-sn-glycerol 3-phosphate → H+ + CoA + 1,2-diisohexadecanoyl-sn-glycerol 3-phosphate | cytosol | 2.3.1.51 | NZ_CP004387_1_8417_7716 | -
1-tetradecanoyl-sn-glycerol 3-phosphate O-acyltransferase (n-C12:0) | H+ + Dodecanoyl-ACP + 1-dodecanoyl-sn-glycerol 3-phosphate → ACP + 1,2-didodecanoyl-sn-glycerol 3-phosphate | cytosol | 2.3.1.51 | NZ_CP004387_1_8417_7716 | -
1-tetradecanoyl-sn-glycerol 3-phosphate O-acyltransferase (n-C14:0) | H+ + Myristoyl-ACP + 1-tetradecanoyl-sn-glycerol 3-phosphate ⇌ ACP + 1,2-ditetradecanoyl-sn-glycerol 3-phosphate | cytosol | 2.3.1.51 | NZ_CP004387_1_8417_7716 | -
Phospholipase A2 (phosphatidate, n-C14:0) (periplasm) | H2O + 1,2-ditetradecanoyl-sn-glycerol 3-phosphate → 2 H+ + Myristic acid + 1-tetradecanoyl-sn-glycerol 3-phosphate | cytosol | 3.1.1.4 | - | -
myristoyl-1-acylglycerol-3-phosphate O-acyltransferase | H+ + Myristoyl-CoA + 1-tetradecanoyl-sn-glycerol 3-phosphate → CoA + 1,2-ditetradecanoyl-sn-glycerol 3-phosphate | cytosol | 2.3.1.51 | NZ_CP004387_1_8417_7716 | -
Phospholipase A2 (phosphatidate, n-C12:0) (periplasm) | H2O + 1,2-didodecanoyl-sn-glycerol 3-phosphate → 2 H+ + ddca + 1-dodecanoyl-sn-glycerol 3-phosphate | cytosol | 3.1.1.4 | - | -
1-tetradec-7-enoyl-sn-glycerol 3-phosphate O-acyltransferase (n-C14:1) | Tetradecenoyl-ACP + 1-tetradec-7-enoyl-sn-glycerol 3-phosphate → ACP + 1,2-ditetradec-7-enoyl-sn-glycerol 3-phosphate | cytosol | 2.3.1.51 | NZ_CP004387_1_8417_7716 | -
Phospholipase A2 (phosphatidate, n-C14:1) (periplasm) | H2O + 1,2-ditetradec-7-enoyl-sn-glycerol 3-phosphate → H+ + 1-tetradec-7-enoyl-sn-glycerol 3-phosphate + tetradecenoate | cytosol | 3.1.1.4 | - | -
1-hexadecanoyl-sn-glycerol 3-phosphate O-acyltransferase (n-C16:0) | Palmitoyl-ACP + 1-hexadecanoyl-sn-glycerol 3-phosphate → ACP + 1,2-dihexadecanoyl-sn-glycerol 3-phosphate | cytosol | 2.3.1.51 | NZ_CP004387_1_8417_7716 | -
Phospholipase A2 (phosphatidate, n-C16:0) (periplasm) | H2O + 1,2-dihexadecanoyl-sn-glycerol 3-phosphate → H+ + Palmitate + 1-hexadecanoyl-sn-glycerol 3-phosphate | cytosol | 3.1.1.4 | - | -
palmitoyl-1-acylglycerol-3-phosphate O-acyltransferase | Palmitoyl-CoA + 1-hexadecanoyl-sn-glycerol 3-phosphate → CoA + 1,2-dihexadecanoyl-sn-glycerol 3-phosphate | cytosol | 2.3.1.51 | NZ_CP004387_1_8417_7716 | -
1-hexadec-7-enoyl-sn-glycerol 3-phosphate O-acyltransferase (n-C16:1) | Hexadecenoyl-ACP + 1-hexadec-9-enoyl-sn-glycerol 3-phosphate → ACP + 1,2-dihexadec-9-enoyl-sn-glycerol 3-phosphate | cytosol | 2.3.1.51 | NZ_CP004387_1_8417_7716 | -
Phospholipase A2 (phosphatidate, n-C16:1) (periplasm) | H2O + 1,2-dihexadec-9-enoyl-sn-glycerol 3-phosphate → H+ + 1-hexadec-9-enoyl-sn-glycerol 3-phosphate + hexadecenoate | cytosol | 3.1.1.4 | - | -
1-octadecanoyl-sn-glycerol 3-phosphate O-acyltransferase (n-C18:0) | H+ + Octadecanoyl-ACP + 1-octadecanoyl-sn-glycerol 3-phosphate → ACP + 1,2-dioctadecanoyl-sn-glycerol 3-phosphate | cytosol | 2.3.1.51 | NZ_CP004387_1_8417_7716 | -
Phospholipase A2 (phosphatidate, n-C18:0) (periplasm) | H2O + 1,2-dioctadecanoyl-sn-glycerol 3-phosphate → 2 H+ + 1-octadecanoyl-sn-glycerol 3-phosphate + ocdca | cytosol | 3.1.1.4 | - | -
stearoyl-1-acylglycerol-3-phosphate O-acyltransferase | H+ + strcoa + 1-octadecanoyl-sn-glycerol 3-phosphate → CoA + 1,2-dioctadecanoyl-sn-glycerol 3-phosphate | cytosol | 2.3.1.51 | NZ_CP004387_1_8417_7716 | -
1-octadec-7-enoyl-sn-glycerol 3-phosphate O-acyltransferase (n-C18:1) | Octadecenoyl-ACP + 1-octadec-11-enoyl-sn-glycerol 3-phosphate → ACP + 1,2-dioctadec-11-enoyl-sn-glycerol 3-phosphate | cytosol | 2.3.1.51 | NZ_CP004387_1_8417_7716 | -
Phospholipase A2 (phosphatidate, n-C18:1) (periplasm) | H2O + 1,2-dioctadec-11-enoyl-sn-glycerol 3-phosphate → H+ + 1-octadec-11-enoyl-sn-glycerol 3-phosphate + octadecenoate | cytosol | 3.1.1.4 | - | -